MetaCyc:geranylgeranyl diphosphate biosynthesis in an organism or community that the file does not name
Subsystem of Model Exported from COBRA Toolbox (emilpaulitz/PCM), a genome-scale metabolic model of an organism or community that the file does not name. It holds 20 reactions and 9 genes.

1. geranylgeranyl pyrophosphate synthetase d0, EC 2.5.1.29
   [PR0101] Isopentenyl_diphosphate + [PR010301] trans_trans-Farnesyl_diphosphate + 7.83232 prot_G00517 -> Diphosphate, Pyrophosphate + Geranylgeranyl_diphosphate  (chloroplast)
   Genes: ATBur_0_2G18460

2. geranylgeranyl_pyrophosphate_synthetase_d0 (reversible), EC 2.5.1.29
   Diphosphate, Pyrophosphate + Geranylgeranyl_diphosphate + 7.83232 prot_G00517 -> [PR0101] Isopentenyl_diphosphate + [PR010301] trans_trans-Farnesyl_diphosphate  (chloroplast)
   Genes: ATBur_0_2G18460

3. geranylgeranyl pyrophosphate synthetase d0, EC 2.5.1.29
   [PR0101] Isopentenyl_diphosphate + [PR010301] trans_trans-Farnesyl_diphosphate + 8.45076 prot_G01019 + 7.39722 prot_G01166 -> Diphosphate, Pyrophosphate + Geranylgeranyl_diphosphate  (chloroplast)
   Genes: ATBur_0_4G43950 and ATBur_0_4G45610

4. geranylgeranyl_pyrophosphate_synthetase_d0 (reversible), EC 2.5.1.29
   Diphosphate, Pyrophosphate + Geranylgeranyl_diphosphate + 8.45076 prot_G01019 + 7.39722 prot_G01166 -> [PR0101] Isopentenyl_diphosphate + [PR010301] trans_trans-Farnesyl_diphosphate  (chloroplast)
   Genes: ATBur_0_4G43950 and ATBur_0_4G45610

5. geranylgeranyl pyrophosphate synthetase d0, EC 2.5.1.29
   [PR0101] Isopentenyl_diphosphate + [PR010301] trans_trans-Farnesyl_diphosphate + 8.15985 prot_G00793 -> Diphosphate, Pyrophosphate + Geranylgeranyl_diphosphate  (chloroplast)
   Genes: ATBur_0_3G23630

6. geranylgeranyl_pyrophosphate_synthetase_d0 (reversible), EC 2.5.1.29
   Diphosphate, Pyrophosphate + Geranylgeranyl_diphosphate + 8.15985 prot_G00793 -> [PR0101] Isopentenyl_diphosphate + [PR010301] trans_trans-Farnesyl_diphosphate  (chloroplast)
   Genes: ATBur_0_3G23630

7. geranylgeranyl pyrophosphate synthetase d0, EC 2.5.1.29
   [PR0101] Isopentenyl_diphosphate + [PR010301] trans_trans-Farnesyl_diphosphate + 8.12197 prot_G00939 -> Diphosphate, Pyrophosphate + Geranylgeranyl_diphosphate  (chloroplast)
   Genes: ATBur_0_3G23660

8. geranylgeranyl_pyrophosphate_synthetase_d0 (reversible), EC 2.5.1.29
   Diphosphate, Pyrophosphate + Geranylgeranyl_diphosphate + 8.12197 prot_G00939 -> [PR0101] Isopentenyl_diphosphate + [PR010301] trans_trans-Farnesyl_diphosphate  (chloroplast)
   Genes: ATBur_0_3G23660

9. geranylgeranyl pyrophosphate synthetase d0, EC 2.5.1.29
   [PR0101] Isopentenyl_diphosphate + [PR010301] trans_trans-Farnesyl_diphosphate + 8.1649 prot_G00692 -> Diphosphate, Pyrophosphate + Geranylgeranyl_diphosphate  (chloroplast)
   Genes: ATBur_0_3G23680

10. geranylgeranyl_pyrophosphate_synthetase_d0 (reversible), EC 2.5.1.29
   Diphosphate, Pyrophosphate + Geranylgeranyl_diphosphate + 8.1649 prot_G00692 -> [PR0101] Isopentenyl_diphosphate + [PR010301] trans_trans-Farnesyl_diphosphate  (chloroplast)
   Genes: ATBur_0_3G23680

11. geranylgeranyl pyrophosphate synthetase d0, EC 2.5.1.29
   [PR0101] Isopentenyl_diphosphate + [PR010301] trans_trans-Farnesyl_diphosphate + 8.18838 prot_G00833 -> Diphosphate, Pyrophosphate + Geranylgeranyl_diphosphate  (chloroplast)
   Genes: ATBur_0_3G39000

12. geranylgeranyl_pyrophosphate_synthetase_d0 (reversible), EC 2.5.1.29
   Diphosphate, Pyrophosphate + Geranylgeranyl_diphosphate + 8.18838 prot_G00833 -> [PR0101] Isopentenyl_diphosphate + [PR010301] trans_trans-Farnesyl_diphosphate  (chloroplast)
   Genes: ATBur_0_3G39000

13. geranylgeranyl pyrophosphate synthetase d0, EC 2.5.1.29
   [PR0101] Isopentenyl_diphosphate + [PR010301] trans_trans-Farnesyl_diphosphate + 8.45076 prot_G01019 -> Diphosphate, Pyrophosphate + Geranylgeranyl_diphosphate  (chloroplast)
   Genes: ATBur_0_4G43950

14. geranylgeranyl_pyrophosphate_synthetase_d0 (reversible), EC 2.5.1.29
   Diphosphate, Pyrophosphate + Geranylgeranyl_diphosphate + 8.45076 prot_G01019 -> [PR0101] Isopentenyl_diphosphate + [PR010301] trans_trans-Farnesyl_diphosphate  (chloroplast)
   Genes: ATBur_0_4G43950

15. geranylgeranyl pyrophosphate synthetase d0, EC 2.5.1.29
   [PR0101] Isopentenyl_diphosphate + [PR010301] trans_trans-Farnesyl_diphosphate + 11.6275 prot_Q76FS5 -> Diphosphate, Pyrophosphate + Geranylgeranyl_diphosphate  (chloroplast)
   Genes: At1g17050

16. geranylgeranyl_pyrophosphate_synthetase_d0 (reversible), EC 2.5.1.29
   Diphosphate, Pyrophosphate + Geranylgeranyl_diphosphate + 11.6275 prot_Q76FS5 -> [PR0101] Isopentenyl_diphosphate + [PR010301] trans_trans-Farnesyl_diphosphate  (chloroplast)
   Genes: At1g17050

17. geranylgeranyl pyrophosphate synthetase d0, EC 2.5.1.29
   [PR0101] Isopentenyl_diphosphate + [PR010301] trans_trans-Farnesyl_diphosphate + 11.2293 prot_Q8S948 -> Diphosphate, Pyrophosphate + Geranylgeranyl_diphosphate  (chloroplast)
   Genes: At1g78510

18. geranylgeranyl_pyrophosphate_synthetase_d0 (reversible), EC 2.5.1.29
   Diphosphate, Pyrophosphate + Geranylgeranyl_diphosphate + 11.2293 prot_Q8S948 -> [PR0101] Isopentenyl_diphosphate + [PR010301] trans_trans-Farnesyl_diphosphate  (chloroplast)
   Genes: At1g78510

19. geranylgeranyl pyrophosphate synthetase d0, EC 2.5.1.29
   [PR0101] Isopentenyl_diphosphate + [PR010301] trans_trans-Farnesyl_diphosphate + 7.83232 prot_G00517 + 7.39722 prot_G01166 -> Diphosphate, Pyrophosphate + Geranylgeranyl_diphosphate  (chloroplast)
   Genes: ATBur_0_2G18460 and ATBur_0_4G45610

20. geranylgeranyl_pyrophosphate_synthetase_d0 (reversible), EC 2.5.1.29
   Diphosphate, Pyrophosphate + Geranylgeranyl_diphosphate + 7.83232 prot_G00517 + 7.39722 prot_G01166 -> [PR0101] Isopentenyl_diphosphate + [PR010301] trans_trans-Farnesyl_diphosphate  (chloroplast)
   Genes: ATBur_0_2G18460 and ATBur_0_4G45610